Aromatic Compounds Degradation, B Ketoadipate pathway in Bacillus thermoamylovorans 1A1
Subsystem of EMBL GEMs Bacillus thermoamylovorans 1A1, a genome-scale metabolic model of Bacillus thermoamylovorans 1A1. It holds 5 reactions and 2 genes.
The model file names no subsystems; reactions are grouped by the subsystem or pathway that their identifiers have in BiGG, VMH, KEGG or MetaCyc, so a group may be only a fragment of its pathway.

1. Catechol 1,2-dioxygenase;, EC 1.13.11.1
   O2 + Catechol → 2 H+ + Cis,cis-Muconate  (cytosol)

2. Muconate cycloisomerase, EC 5.5.1.1
   H+ + Cis,cis-Muconate ⇌ Mucolactone  (cytosol)
   Genes: WP_034772690.1

3. Mucolactone isomerase, EC 5.3.3.4
   Mucolactone ⇌ 5-Oxo-4,5-dihydrofuran-2-acetate  (cytosol)

4. 3-oxoadipate enol-lactone hydrolase, EC 3.1.1.24
   H2O + 5-Oxo-4,5-dihydrofuran-2-acetate → H+ + 3-Oxoadipate  (cytosol)
   Genes: WP_034767800.1

5. 3-oxoadipate CoA-transferase, EC 2.8.3.6
   Succinyl-CoA + 3-Oxoadipate → 3-Oxoadipyl-CoA + Succinate  (cytosol)